A KEGG organism pathway
Organism: Mycobacterium seoulense (Prokaryotes > Bacteria > Actinomycetota > Mycobacterium) (part 6 of 8)
Projected from a reference pathway through KEGG orthologs, so not all of it need apply to this organism.

Further reactions:
  D-Ribose 5-phosphate + D-Glyceraldehyde 3-phosphate + L-Glutamine <=> Pyridoxal phosphate. D-Ribose 5-phosphate + D-Glyceraldehyde 3-phosphate + L-Glutamine <=> Pyridoxal phosphate + L-Glutamate + 3 H2O + Orthophosphate (R10089, EC 4.3.3.6). Catalysed by pyridoxal 5'-phosphate synthase pdxS subunit: pdxS (MSEO_07640); pyridoxal 5'-phosphate synthase pdxT subunit: pdxT (MSEO_07660).
  2-Oxoadipate <=> Glutaryl-CoA. 2-Oxoadipate + CoA + NAD+ <=> Glutaryl-CoA + CO2 + NADH + H+ (R01933, EC 1.2.1.-). Catalysed by dihydrolipoyl dehydrogenase: lpdC.
  Malonyl-[acyl-carrier protein] + Hexadecanoyl-[acp] <=> 3-Oxostearoyl-[acp]. Hexadecanoyl-[acp] + Malonyl-[acyl-carrier protein] <=> 3-Oxostearoyl-[acp] + Acyl-carrier protein + CO2 (R07762, EC 2.3.1.-). Catalysed by fatty acid synthase, bacteria type: fas.
  3-Oxostearoyl-[acp] <=> (3R)-3-Hydroxyoctadecanoyl-[acyl-carrier protein]. 3-Oxostearoyl-[acp] + NADPH + H+ <=> (3R)-3-Hydroxyoctadecanoyl-[acyl-carrier protein] + NADP+ (R07763, EC 1.1.1.100, 2.3.1.-). Catalysed by 3-oxoacyl-[acyl-carrier protein] reductase: MSEO_07000, MSEO_12660, MSEO_17580, MSEO_24020, fabG2, MSEO_30140, MSEO_30300, MSEO_32010, MSEO_34430, MSEO_36950, MSEO_40690, fabG4; fatty acid synthase, bacteria type: fas.
  (3R)-3-Hydroxyoctadecanoyl-[acyl-carrier protein] <=> (2E)-Octadecenoyl-[acp]. (3R)-3-Hydroxyoctadecanoyl-[acyl-carrier protein] <=> (2E)-Octadecenoyl-[acp] + H2O (R07764, EC 2.3.1.-). Catalysed by fatty acid synthase, bacteria type: fas.
  (2E)-Octadecenoyl-[acp] <=> Octadecanoyl-[acyl-carrier protein]. (2E)-Octadecenoyl-[acp] + NADH + H+ <=> Octadecanoyl-[acyl-carrier protein] + NAD+ (R07765, EC 1.3.1.9, 2.3.1.-). Catalysed by enoyl-[acyl-carrier protein] reductase II: MSEO_15890; fatty acid synthase, bacteria type: fas.
  Retinol <=> Retinal. Retinol + NAD+ <=> Retinal + NADH + H+ (R02124, EC 1.1.1.1). Catalysed by S-(hydroxymethyl)glutathione dehydrogenase / alcohol dehydrogenase: adhB (MSEO_33480); alcohol dehydrogenase, propanol-preferring: adhA (MSEO_14370).
  CoA <=> Acyl-carrier protein. CoA + Apo-[acyl-carrier protein] <=> Adenosine 3',5'-bisphosphate + Acyl-carrier protein (R01625, EC 2.7.8.7). Catalysed by holo-[acyl-carrier protein] synthase: acpS (MSEO_23340); enterobactin synthetase component D / holo-[acyl-carrier protein] synthase: MSEO_05470.
  Acyl-carrier protein <=> Pantetheine 4'-phosphate. Acyl-carrier protein + H2O <=> Pantetheine 4'-phosphate + Apo-[acyl-carrier protein] (R01623, EC 3.1.4.14). Catalysed by [acyl-carrier-protein] phosphodiesterase: MSEO_05460.
  Pantetheine 4'-phosphate <=> Dephospho-CoA. Dephospho-CoA + H2O <=> Pantetheine 4'-phosphate + AMP (R03036, EC 3.6.1.9). Catalysed by nucleoside triphosphate diphosphatase: MSEO_27800.
  Hexadecanoyl-[acp] <=> Hexadecenoyl-[acyl-carrier protein]. Hexadecanoyl-[acp] + 2 Reduced ferredoxin + Oxygen + 2 H+ <=> Hexadecenoyl-[acyl-carrier protein] + 2 Oxidized ferredoxin + 2 H2O (R08161, EC 1.14.19.2). Catalysed by acyl-[acyl-carrier protein] desaturase: MSEO_21910, desA1 (MSEO_32750); acyl-[acyl-carrier protein] desaturase: desA2 (MSEO_27110).
  Hexadecanoyl-[acp] <=> Palmitoyl-CoA. Hexadecanoyl-[acp] + CoA <=> Palmitoyl-CoA + Acyl-carrier protein (R10700, EC 2.3.1.-). Catalysed by fatty acid synthase, bacteria type: fas.
  Acetoacetyl-CoA <=> Acetoacetate. Succinyl-CoA + Acetoacetate <=> Succinate + Acetoacetyl-CoA (R00410, EC 2.8.3.5). Catalysed by 3-oxoacid CoA-transferase subunit A: scoA (MSEO_23150); 3-oxoacid CoA-transferase subunit B: scoB (MSEO_23140).
  Acetoacetyl-CoA <=> Acetoacetate. ATP + Acetoacetate + CoA <=> AMP + Diphosphate + Acetoacetyl-CoA (R01357, EC 6.2.1.16). Catalysed by acetoacetyl-CoA synthetase: MSEO_44990.
  Acetoacetyl-CoA <=> (S)-3-Hydroxybutanoyl-CoA. (S)-3-Hydroxybutanoyl-CoA + NADP+ <=> Acetoacetyl-CoA + NADPH + H+ (R01976, EC 1.1.1.157). Catalysed by 3-hydroxybutyryl-CoA dehydrogenase: MSEO_00100, fadB2, MSEO_51590.
  (S)-3-Hydroxybutanoyl-CoA <=> (R)-3-Hydroxybutanoyl-CoA (R03276, EC 5.1.2.3). Catalysed by 3-hydroxyacyl-CoA dehydrogenase / enoyl-CoA hydratase / 3-hydroxybutyryl-CoA epimerase: fadB_2.
  (R)-3-Hydroxybutanoyl-CoA <=> Poly-beta-hydroxybutyrate. n (R)-3-Hydroxybutanoyl-CoA <=> Poly-beta-hydroxybutyrate + n CoA (R04254, EC 2.3.1.304). Catalysed by poly[(R)-3-hydroxyalkanoate] polymerase subunit PhaC: MSEO_51640, MSEO_51650.
  3-Oxopropanoate <=> beta-Alanine. beta-Alanine + 2-Oxoglutarate <=> 3-Oxopropanoate + L-Glutamate (R00908, EC 2.6.1.19). Catalysed by 4-aminobutyrate aminotransferase / (S)-3-amino-2-methylpropionate transaminase / 5-aminovalerate transaminase: gabT.
  Propanoyl-CoA <=> Propanoyl phosphate. Propanoyl-CoA + Orthophosphate <=> Propanoyl phosphate + CoA (R00921, EC 2.3.1.8). Catalysed by phosphate acetyltransferase: pta.
  Propanoyl-CoA <=> 2-Methylacetoacetyl-CoA. Propanoyl-CoA + Acetyl-CoA <=> CoA + 2-Methylacetoacetyl-CoA (R00927, EC 2.3.1.16). Catalysed by acetyl-CoA acyltransferase: ltp1_1, MSEO_20690, MSEO_26480, MSEO_30250, MSEO_31850, atoB, MSEO_51530.
  Propanoyl-CoA <=> Enzyme N6-(S-propyldihydrolipoyl)lysine. Propanoyl-CoA + Enzyme N6-(dihydrolipoyl)lysine <=> CoA + Enzyme N6-(S-propyldihydrolipoyl)lysine (R10998, EC 2.3.1.168). Catalysed by 2-oxoisovalerate dehydrogenase E2 component (dihydrolipoyl transacylase): bkdC.
  2,5-Dichloro-4-oxohex-2-enedioate <=> 2,5-Dichloro-carboxymethylenebut-2-en-4-olide. 2,5-Dichloro-carboxymethylenebut-2-en-4-olide + H2O <=> 2,5-Dichloro-4-oxohex-2-enedioate (R06835, EC 3.1.1.45). Catalysed by carboxymethylenebutenolidase: MSEO_05770, MSEO_17520, MSEO_27440.
  L-Glutamate <=> L-Glutamine. L-Glutamine + H2O <=> L-Glutamate + Ammonia (R00256, EC 3.5.1.2, 6.3.5.5). Catalysed by carbamoyl-phosphate synthase large subunit: carB; carbamoyl-phosphate synthase small subunit: carA; phosphoribosylformylglycinamidine synthase subunit PurQ / glutaminase: purQ.
  L-Glutamate <=> D-Glutamate (R00260, EC 5.1.1.3). Catalysed by glutamate racemase: murI (MSEO_24340).
  2-Oxoglutarate <=> L-Glutamate. 2 L-Glutamate + NADP+ <=> L-Glutamine + 2-Oxoglutarate + NADPH + H+ (R00114, EC 1.4.1.13). Catalysed by glutamate synthase (NADPH) large chain: gltB; glutamate synthase (NADPH) small chain: gltD.
  L-Glutamate <=> (S)-1-Pyrroline-5-carboxylate. (S)-1-Pyrroline-5-carboxylate + NAD+ + 2 H2O <=> L-Glutamate + NADH + H+ (R00707, EC 1.2.1.88). Catalysed by 1-pyrroline-5-carboxylate dehydrogenase: rocA.
  2-Oxoglutarate <=> L-Glutamate. L-Glutamate + NAD+ + H2O <=> 2-Oxoglutarate + Ammonia + NADH + H+ (R00243, EC 1.4.1.2). Catalysed by glutamate dehydrogenase: gdh (MSEO_22890).
  Glycine + 2-Oxoglutarate <=> Glyoxylate + L-Glutamate. Glycine + H2O + Oxygen <=> Glyoxylate + Ammonia + Hydrogen peroxide (R00366, EC 1.4.3.3). Catalysed by D-amino-acid oxidase: aao (MSEO_15090).
  L-erythro-4-Hydroxyglutamate <=> L-1-Pyrroline-3-hydroxy-5-carboxylate. L-1-Pyrroline-3-hydroxy-5-carboxylate + NAD+ + 2 H2O <=> L-erythro-4-Hydroxyglutamate + NADH + H+ (R04444, EC 1.2.1.88). Catalysed by 1-pyrroline-5-carboxylate dehydrogenase: rocA.
  L-erythro-4-Hydroxyglutamate <=> L-1-Pyrroline-3-hydroxy-5-carboxylate. L-1-Pyrroline-3-hydroxy-5-carboxylate + NADP+ + 2 H2O <=> L-erythro-4-Hydroxyglutamate + NADPH + H+ (R04445, EC 1.2.1.88). Catalysed by 1-pyrroline-5-carboxylate dehydrogenase: rocA.
  L-erythro-4-Hydroxyglutamate <=> L-4-Hydroxyglutamate semialdehyde. L-erythro-4-Hydroxyglutamate + NADH + H+ <=> L-4-Hydroxyglutamate semialdehyde + NAD+ + H2O (R05051, EC 1.2.1.88). Catalysed by 1-pyrroline-5-carboxylate dehydrogenase: rocA.
  Glyoxylate <=> Glycolate. Glycolate + Acceptor <=> Glyoxylate + Reduced acceptor (R00476, EC 1.1.99.14). Catalysed by glycolate dehydrogenase FAD-linked subunit: MSEO_20220, MSEO_25250.
  alpha-Aminopropiononitrile <=> Alanine. alpha-Aminopropiononitrile + 2 H2O <=> Alanine + Ammonia (R03542, EC 3.5.5.1). Catalysed by nitrilase: MSEO_20840.
  gamma-Amino-gamma-cyanobutanoate <=> Glutamate. gamma-Amino-gamma-cyanobutanoate + 2 H2O <=> Glutamate + Ammonia (R01887, EC 3.5.5.1). Catalysed by nitrilase: MSEO_20840.
  L-Aspartate <=> D-Aspartate (R00491, EC 5.1.1.13). Catalysed by aspartate racemase: MSEO_50300.
  Pyruvate <=> (S)-Lactate. (S)-Lactate + 2 Ferricytochrome c <=> Pyruvate + 2 Ferrocytochrome c + 2 H+ (R00196, EC 1.1.2.3). Catalysed by L-lactate dehydrogenase (cytochrome): lldD2 (MSEO_14560).
  (S)-Lactate <=> Acetate. (S)-Lactate + Oxygen <=> Acetate + CO2 + H2O (R00319, EC 1.13.12.4). Catalysed by lactate 2-monooxygenase: MSEO_04670.
  Acetate <=> Acetyl adenylate. ATP + Acetate <=> Diphosphate + Acetyl adenylate (R00316, EC 6.2.1.1). Catalysed by acetyl-CoA synthetase: acsA_1, acsA_2.
  Acetyl adenylate <=> Acetyl-CoA. Acetyl adenylate + CoA <=> AMP + Acetyl-CoA (R00236, EC 6.2.1.1). Catalysed by acetyl-CoA synthetase: acsA_1, acsA_2.
  Acetaldehyde <=> Acetate. Acetaldehyde + NAD+ + H2O <=> Acetate + NADH + H+ (R00710, EC 1.2.1.3). Catalysed by aldehyde dehydrogenase (NAD+): MSEO_12090, MSEO_23400, MSEO_25790, MSEO_26540, MSEO_29660, MSEO_29920, MSEO_30390, MSEO_31510, aldA, MSEO_41400, MSEO_42000, MSEO_43100.
  Acetaldehyde <=> Acetate. Acetaldehyde + NADP+ + H2O <=> Acetate + NADPH + H+ (R00711, EC 1.2.1.-). Catalysed by aldehyde dehydrogenase: MSEO_45940.
  Acetyl phosphate <=> Acetate. Acetyl phosphate + H2O <=> Acetate + Orthophosphate (R00317, EC 3.6.1.7). Catalysed by acylphosphatase: acyP (MSEO_04360).
  Pyruvate <=> L-Cysteine. L-Cysteine + H2O <=> Hydrogen sulfide + Pyruvate + Ammonia (R00782, EC 4.4.1.13). Catalysed by cysteine-S-conjugate beta-lyase: MSEO_20640.
  L-Cystine <=> Thiocysteine. L-Cystine + H2O <=> Pyruvate + Ammonia + Thiocysteine (R02408, EC 4.4.1.13). Catalysed by cysteine-S-conjugate beta-lyase: MSEO_20640.
  D-Alanine <=> D-Alanyl-D-alanine. ATP + 2 D-Alanine <=> ADP + Orthophosphate + D-Alanyl-D-alanine (R01150, EC 6.3.2.4). Catalysed by D-alanine-D-alanine ligase: ddl (MSEO_04030).
  Pyruvate <=> Mercaptopyruvate. Mercaptopyruvate + Thioredoxin <=> Hydrogen sulfide + Pyruvate + Thioredoxin disulfide (R03105, EC 2.8.1.2). Catalysed by thiosulfate/3-mercaptopyruvate sulfurtransferase: sseB (MSEO_20500), cysA1 (MSEO_32850), sseA (MSEO_50870).
  Pyruvate <=> Acetate. Pyruvate + Ubiquinone + H2O <=> Acetate + Ubiquinol + CO2 (R03145, EC 1.2.5.1). Catalysed by pyruvate dehydrogenase (quinone): poxB (MSEO_01380).
  L-Cysteine + [Enzyme]-cysteine <=> [Enzyme]-S-sulfanylcysteine. [Enzyme]-cysteine + L-Cysteine <=> [Enzyme]-S-sulfanylcysteine + L-Alanine (R07460, EC 2.8.1.7). Catalysed by cysteine desulfurase: iscS (MSEO_03670).
  3-Sulfino-L-alanine <=> Hypotaurine. 3-Sulfino-L-alanine <=> Hypotaurine + CO2 (R02466, EC 4.1.1.15). Catalysed by glutamate decarboxylase: gadB.
  Taurine <=> L-Cysteate. L-Cysteate <=> Taurine + CO2 (R01682, EC 4.1.1.15). Catalysed by glutamate decarboxylase: gadB.
  Phosphoenolpyruvate <=> Pyruvate. Nucleoside triphosphate + Pyruvate <=> NDP + Phosphoenolpyruvate (R02320, EC 2.7.1.40). Catalysed by pyruvate kinase: pykA, MSEO_40570.
  Phosphoenolpyruvate <=> Enolpyruvoyl-2-diphospho-5'-guanosine. Phosphoenolpyruvate + GTP <=> Enolpyruvoyl-2-diphospho-5'-guanosine + Diphosphate (R12646, EC 2.7.7.105). Catalysed by 2-phospho-L-lactate/phosphoenolpyruvate guanylyltransferase: cofC.
  Enolpyruvoyl-2-diphospho-5'-guanosine <=> Dehydro coenzyme F420-0. Enolpyruvoyl-2-diphospho-5'-guanosine + 7,8-Didemethyl-8-hydroxy-5-deazariboflavin <=> GMP + Dehydro coenzyme F420-0 (R12648, EC 2.7.8.28). Catalysed by LPPG:FO 2-phospho-L-lactate transferase: cofD.
  Dehydro coenzyme F420-0 <=> Coenzyme F420-0. Coenzyme F420-0 + FMN <=> Dehydro coenzyme F420-0 + Reduced FMN (R12720, EC 1.3.8.17). Catalysed by dehydro coenzyme F420 reductase / coenzyme F420-0:L-glutamate ligase / coenzyme F420-1:gamma-L-glutamate ligase: fbiB.
  Oxaloacetate <=> L-Aspartate. L-Aspartate + H2O + Oxygen <=> Oxaloacetate + Ammonia + Hydrogen peroxide (R00357, EC 1.4.3.16). Catalysed by L-aspartate oxidase: nadB.
  2-Oxoglutarate <=> Succinyl-CoA. 2-Oxoglutarate + CoA + NAD+ <=> Succinyl-CoA + CO2 + NADH + H+ (R08549, EC 1.2.1.105). Catalysed by dihydrolipoyl dehydrogenase: lpdC; multifunctional 2-oxoglutarate metabolism enzyme: kgd.
  D-Glutamate <=> D-Glutamine. D-Glutamine + H2O <=> D-Glutamate + Ammonia (R01579, EC 3.5.1.2). Catalysed by phosphoribosylformylglycinamidine synthase subunit PurQ / glutaminase: purQ.
  (3S)-Citramalyl-CoA <=> Itaconyl-CoA. (3S)-Citramalyl-CoA <=> Itaconyl-CoA + H2O (R02491, EC 4.2.1.56). Catalysed by itaconyl-CoA hydratase: MSEO_43210.
  Lanosterol <=> 4,4-Dimethyl-5alpha-cholesta-8,14,24-trien-3beta-ol. Lanosterol + 6 Reduced ferredoxin + 6 H+ + 3 Oxygen <=> 4,4-Dimethyl-5alpha-cholesta-8,14,24-trien-3beta-ol + Formate + 6 Oxidized ferredoxin + 4 H2O (R12323, EC 1.14.15.36). Catalysed by sterol 14alpha-demethylase: MSEO_33450.
  Succinate semialdehyde <=> 2,4-Dihydroxyhept-2-enedioate. Succinate semialdehyde + Pyruvate <=> 2,4-Dihydroxyhept-2-enedioate (R01647, EC 4.1.2.52). Catalysed by 4-hydroxy-2-oxoheptanedioate aldolase: MSEO_42360.
  2-Hydroxy-2,4-pentadienoate <=> 2-Hydroxy-6-oxonona-2,4-diene-1,9-dioate. 2-Hydroxy-2,4-pentadienoate + Succinate <=> 2-Hydroxy-6-oxonona-2,4-diene-1,9-dioate + H2O (R02603, EC 3.7.1.14). Catalysed by 2-hydroxy-6-oxonona-2,4-dienedioate hydrolase: MSEO_31690, MSEO_32210.
  2-Methylpropanoyl-CoA <=> 2-Methylprop-2-enoyl-CoA. 2-Methylpropanoyl-CoA + Acceptor <=> 2-Methylprop-2-enoyl-CoA + Reduced acceptor (R02661, EC 1.3.8.1, 1.3.8.5, 1.3.8.7). Catalysed by butyryl-CoA dehydrogenase: MSEO_30260; acyl-CoA dehydrogenase: MSEO_01880, fadE23, fadE1_1, MSEO_12620, fadE13, MSEO_31870, MSEO_37170, MSEO_39050, MSEO_39820, fadE1_2, MSEO_42030, fadE4; short-chain 2-methylacyl-CoA dehydrogenase: fadE19 (MSEO_23110).
  2-Methylprop-2-enoyl-CoA <=> (S)-3-Hydroxyisobutyryl-CoA. 2-Methylprop-2-enoyl-CoA + H2O <=> (S)-3-Hydroxyisobutyryl-CoA (R04224, EC 4.2.1.17). Catalysed by enoyl-CoA hydratase: echA17, echA12, echA14, echA8; 3-hydroxyacyl-CoA dehydrogenase / enoyl-CoA hydratase / 3-hydroxybutyryl-CoA epimerase: fadB_2.
  (S)-3-Hydroxyisobutyrate <=> (S)-Methylmalonate semialdehyde. (S)-3-Hydroxyisobutyrate + NAD+ <=> (S)-Methylmalonate semialdehyde + NADH + H+ (R05066, EC 1.1.1.31). Catalysed by 3-hydroxyisobutyrate dehydrogenase: MSEO_31760, mmsB (MSEO_48990).
  (S)-Methylmalonate semialdehyde <=> Propanoyl-CoA. (S)-Methylmalonate semialdehyde + CoA + NAD+ <=> Propanoyl-CoA + CO2 + NADH + H+ (R00935, EC 1.2.1.27). Catalysed by malonate-semialdehyde dehydrogenase (acetylating) / methylmalonate-semialdehyde dehydrogenase: mmsA.
  (S)-Methylmalonate semialdehyde <=> Methylmalonate. (S)-Methylmalonate semialdehyde + NAD+ + H2O <=> Methylmalonate + NADH + H+ (R03869, EC 1.2.1.3). Catalysed by aldehyde dehydrogenase (NAD+): MSEO_12090, MSEO_23400, MSEO_25790, MSEO_26540, MSEO_29660, MSEO_29920, MSEO_30390, MSEO_31510, aldA, MSEO_41400, MSEO_42000, MSEO_43100.
  (S)-Methylmalonate semialdehyde <=> L-3-Aminoisobutanoate. L-3-Aminoisobutanoate + 2-Oxoglutarate <=> (S)-Methylmalonate semialdehyde + L-Glutamate (R04188, EC 2.6.1.22). Catalysed by 4-aminobutyrate aminotransferase / (S)-3-amino-2-methylpropionate transaminase / 5-aminovalerate transaminase: gabT.
  2-Methylpropanoyl-CoA <=> [Dihydrolipoyllysine-residue (2-methylpropanoyl)transferase] S-(2-methylpropanoyl)dihydrolipoyllysine. 2-Methylpropanoyl-CoA + Enzyme N6-(dihydrolipoyl)lysine <=> CoA + [Dihydrolipoyllysine-residue (2-methylpropanoyl)transferase] S-(2-methylpropanoyl)dihydrolipoyllysine (R02662, EC 2.3.1.168). Catalysed by 2-oxoisovalerate dehydrogenase E2 component (dihydrolipoyl transacylase): bkdC.
  2-Phenylacetamide <=> Phenylacetic acid. 2-Phenylacetamide + H2O <=> Phenylacetic acid + Ammonia (R02540, EC 3.5.1.4). Catalysed by amidase: amiB2_1 (MSEO_00700), amiC (MSEO_04720), amiA2 (MSEO_21610), amiB2_2 (MSEO_25160), MSEO_33640.
  L-Phenylalanine <=> 2-Phenylacetamide. L-Phenylalanine + Oxygen <=> 2-Phenylacetamide + CO2 (R00698, EC 1.11.1.21). Catalysed by catalase-peroxidase: katG2 (MSEO_16100).
  Mandelonitrile <=> Prunasin. Prunasin + H2O <=> Mandelonitrile + D-Glucose (R02558, EC 3.2.1.21). Catalysed by beta-glucosidase: bglS (MSEO_42700).
  Prunasin <=> Amygdalin. Prunasin + D-Glucose <=> Amygdalin + H2O (R02985, EC 3.2.1.21). Catalysed by beta-glucosidase: bglS.
  Quercetin <=> Isoquercitrin. Isoquercitrin + H2O <=> Quercetin + beta-D-Glucose (R13065, EC 3.2.1.21). Catalysed by beta-glucosidase: bglS.
  4-Coumaryl alcohol <=> p-Hydroxyphenyl lignin (R04007, EC 1.11.1.21). Catalysed by catalase-peroxidase: katG2.
  Coniferyl alcohol <=> Guaiacyl lignin (R02596, EC 1.11.1.21). Catalysed by catalase-peroxidase: katG2.
  Sinapyl alcohol <=> Syringyl lignin (R03919, EC 1.11.1.21). Catalysed by catalase-peroxidase: katG2.
  Itaconate <=> Itaconyl-CoA. ATP + Itaconate + CoA <=> ADP + Orthophosphate + Itaconyl-CoA (R02404, EC 6.2.1.5). Catalysed by succinyl-CoA synthetase alpha subunit: sucD; succinyl-CoA synthetase beta subunit: sucC.
  D-Fructose 6-phosphate <=> D-Fructose 1,6-bisphosphate. Diphosphate + D-Fructose 6-phosphate <=> Orthophosphate + D-Fructose 1,6-bisphosphate (R00764, EC 2.7.1.90). Catalysed by ATP-dependent phosphofructokinase / diphosphate-dependent phosphofructokinase: pfkA.
  GTP <=> GMP. GTP + H2O <=> GMP + Diphosphate (R00426, EC 3.6.1.9). Catalysed by nucleoside triphosphate diphosphatase: MSEO_27800.
  GTP <=> Guanosine 3'-diphosphate 5'-triphosphate. ATP + GTP <=> AMP + Guanosine 3'-diphosphate 5'-triphosphate (R00429, EC 2.7.6.5). Catalysed by GTP diphosphokinase / guanosine-3',5'-bis(diphosphate) 3'-diphosphatase: relA (MSEO_07860).
  Guanosine 3'-diphosphate 5'-triphosphate <=> Guanosine 3',5'-bis(diphosphate). Guanosine 3'-diphosphate 5'-triphosphate + H2O <=> Guanosine 3',5'-bis(diphosphate) + Orthophosphate (R03409, EC 3.6.1.11, 3.6.1.40). Catalysed by exopolyphosphatase / guanosine-5'-triphosphate,3'-diphosphate pyrophosphatase: MSEO_27750, MSEO_46340.
  Guanosine 3',5'-bis(diphosphate) <=> GDP. Guanosine 3',5'-bis(diphosphate) + H2O <=> GDP + Diphosphate (R00336, EC 3.1.7.2). Catalysed by GTP diphosphokinase / guanosine-3',5'-bis(diphosphate) 3'-diphosphatase: relA.
  GDP <=> GTP. GTP + Pyruvate <=> GDP + Phosphoenolpyruvate (R00430, EC 2.7.1.40). Catalysed by pyruvate kinase: pykA, MSEO_40570.
  GTP <=> 3',5'-Cyclic GMP. GTP <=> 3',5'-Cyclic GMP + Diphosphate (R00434, EC 4.6.1.1). Catalysed by adenylate cyclase: cya (MSEO_11030), MSEO_25140, MSEO_27080, MSEO_35390, MSEO_51360.
  Guanosine <=> Guanine. Guanosine + H2O <=> Guanine + D-Ribose (R01677, EC 3.2.2.1). Catalysed by purine nucleosidase: MSEO_49850.
  Guanine <=> GMP. GMP + Diphosphate <=> Guanine + 5-Phospho-alpha-D-ribose 1-diphosphate (R01229, EC 2.4.2.8). Catalysed by hypoxanthine phosphoribosyltransferase: hpt (MSEO_35260).
  Xanthosine <=> Xanthine. Xanthosine + H2O <=> Xanthine + D-Ribose (R02143, EC 3.2.2.1). Catalysed by purine nucleosidase: MSEO_49850.
  Xanthine <=> Xanthosine 5'-phosphate. Xanthosine 5'-phosphate + Diphosphate <=> Xanthine + 5-Phospho-alpha-D-ribose 1-diphosphate (R02142, EC 2.4.2.8). Catalysed by hypoxanthine phosphoribosyltransferase: hpt.
  Xanthosine <=> Xanthine. Xanthosine + Orthophosphate <=> Xanthine + alpha-D-Ribose 1-phosphate (R02297, EC 2.4.2.1). Catalysed by purine-nucleoside phosphorylase: punA.
  1,7-Dimethylxanthine <=> 5-Acetylamino-6-formylamino-3-methyluracil (R07940, EC 2.3.1.5). Catalysed by arylamine N-acetyltransferase: nat (MSEO_34500).
  dGTP <=> dGMP. dGTP + H2O <=> dGMP + Diphosphate (R01855, EC 3.6.1.-). Catalysed by XTP/dITP diphosphohydrolase: rdgB (MSEO_24300); XTP/dITP diphosphohydrolase: rdgB (MSEO_24300), MSEO_27800.
  dGTP <=> Deoxyguanosine. dGTP + H2O <=> Deoxyguanosine + Triphosphate (R01856, EC 3.1.5.1). Catalysed by dGTPase: dgt (MSEO_21500).
  Deoxyguanosine <=> Guanine. Deoxyguanosine + Orthophosphate <=> Guanine + 2-Deoxy-D-ribose 1-phosphate (R01969, EC 2.4.2.1). Catalysed by purine-nucleoside phosphorylase: punA.
  Dihydrofolate <=> Folate. Dihydrofolate + NAD+ <=> Folate + NADH + H+ (R02235, EC 1.5.1.3). Catalysed by dihydrofolate reductase: folA.
  Folate <=> Tetrahydrofolate. Tetrahydrofolate + 2 NAD+ <=> Folate + 2 NADH + 2 H+ (R00937, EC 1.5.1.3). Catalysed by dihydrofolate reductase: folA.
  Folinic acid <=> 5,10-Methenyltetrahydrofolate. ATP + Folinic acid + H+ <=> ADP + Orthophosphate + 5,10-Methenyltetrahydrofolate (R02301, EC 6.3.3.2). Catalysed by 5-formyltetrahydrofolate cyclo-ligase: MSEO_28600.
  Tetrahydrofolate <=> 10-Formyltetrahydrofolate. L-Methionyl-tRNA + 10-Formyltetrahydrofolate <=> Tetrahydrofolate + N-Formylmethionyl-tRNA (R03940, EC 2.1.2.9). Catalysed by methionyl-tRNA formyltransferase: fmt (MSEO_08600).
  Tetrahydrofolate <=> 5,10-Methenyltetrahydrofolate. 5'-Phosphoribosylglycinamide + 5,10-Methenyltetrahydrofolate + H2O <=> 5'-Phosphoribosyl-N-formylglycinamide + Tetrahydrofolate (R04326, EC 2.1.2.2). Catalysed by phosphoribosylglycinamide formyltransferase 1: purN.
  Folate <=> Tetrahydrofolate. Tetrahydrofolate + 2 NADP+ <=> Folate + 2 NADPH + 2 H+ (R00940, EC 1.5.1.3). Catalysed by dihydrofolate reductase: folA.
  Dihydrofolate <=> Folate. Dihydrofolate + NADP+ <=> Folate + NADPH + H+ (R02236, EC 1.5.1.3). Catalysed by dihydrofolate reductase: folA.
  L-Methionine <=> Methanethiol. O-Acetyl-L-homoserine + Methanethiol <=> L-Methionine + Acetate (R00651, EC 2.5.1.49). Catalysed by O-acetylhomoserine (thiol)-lyase: metC (MSEO_50120).
  Thiosulfate <=> Sulfite. Thiosulfate + Cyanide ion <=> Sulfite + Thiocyanate (R01931, EC 2.8.1.1). Catalysed by thiosulfate/3-mercaptopyruvate sulfurtransferase: sseB, cysA1, sseA.
  Adenylyl sulfate <=> P1,P4-Bis(5'-adenosyl)tetraphosphate. Adenylyl sulfate + ATP <=> Sulfate + P1,P4-Bis(5'-adenosyl)tetraphosphate (R01618, EC 2.7.7.53). Catalysed by ATP adenylyltransferase: MSEO_07570, MSEO_40390.
  AMP <=> Adenosine. ATP + Adenosine <=> ADP + AMP (R00185, EC 2.7.1.20). Catalysed by adenosine kinase: adoK (MSEO_18870).
  Adenosine <=> Adenine. Adenosine + H2O <=> Adenine + D-Ribose (R01245, EC 3.2.2.1). Catalysed by purine nucleosidase: MSEO_49850.
  Adenosine <=> Adenine. Adenosine + Orthophosphate <=> Adenine + alpha-D-Ribose 1-phosphate (R01561, EC 2.4.2.1). Catalysed by purine-nucleoside phosphorylase: punA; purine-nucleoside/S-methyl-5'-thioadenosine phosphorylase / adenosine deaminase: MSEO_18360.
  AMP <=> Adenine. AMP + Diphosphate <=> Adenine + 5-Phospho-alpha-D-ribose 1-diphosphate (R00190, EC 2.4.2.7). Catalysed by adenine phosphoribosyltransferase: apt (MSEO_07850).
  P1,P4-Bis(5'-adenosyl)tetraphosphate <=> ADP. ADP + ATP <=> Orthophosphate + P1,P4-Bis(5'-adenosyl)tetraphosphate (R00126, EC 2.7.7.53). Catalysed by ATP adenylyltransferase: MSEO_07570, MSEO_40390.
  ATP <=> AMP. ATP + H2O <=> AMP + Diphosphate (R00087, EC 3.6.1.9). Catalysed by nucleoside triphosphate diphosphatase: MSEO_27800.
  ATP <=> 3',5'-Cyclic AMP. ATP <=> 3',5'-Cyclic AMP + Diphosphate (R00089, EC 4.6.1.1). Catalysed by adenylate cyclase: cya, MSEO_25140, MSEO_27080, MSEO_35390, MSEO_51360.
  dATP <=> dADP. dATP + Pyruvate <=> dADP + Phosphoenolpyruvate (R01138, EC 2.7.1.40). Catalysed by pyruvate kinase: pykA, MSEO_40570.
  dADP <=> dAMP. ATP + dAMP <=> ADP + dADP (R01547, EC 2.7.4.3). Catalysed by adenylate kinase: adk.
  Deoxyadenosine <=> Deoxyinosine. Deoxyadenosine + H2O <=> Deoxyinosine + Ammonia (R02556, EC 3.5.4.4). Catalysed by adenosine deaminase: add.
  Deoxyadenosine <=> Adenine. Deoxyadenosine + Orthophosphate <=> Adenine + 2-Deoxy-D-ribose 1-phosphate (R02557, EC 2.4.2.1). Catalysed by purine-nucleoside phosphorylase: punA.
  Methanesulfonic acid <=> Sulfite. Methanesulfonic acid + Reduced FMN + Oxygen <=> FMN + Sulfite + H2O + Formaldehyde (R10206, EC 1.14.14.34, 1.14.14.5). Catalysed by alkanesulfonate monooxygenase: MSEO_46620.
  Methanethiol <=> Dimethyl sulfide. S-Adenosyl-L-methionine + Methanethiol <=> S-Adenosyl-L-homocysteine + Dimethyl sulfide (R11546, EC 2.1.1.334). Catalysed by methanethiol S-methyltransferase: MSEO_51380.
  Cob(I)yrinate a,c diamide <=> Adenosyl cobyrinate a,c diamide. Cob(I)yrinate a,c diamide + ATP <=> Adenosyl cobyrinate a,c diamide + Triphosphate (R05220, EC 2.5.1.17). Catalysed by cob(I)alamin adenosyltransferase: MSEO_24540; cob(I)alamin adenosyltransferase: cobO.
  1-(5'-Phosphoribosyl)-5-amino-4-imidazolecarboxamide <=> 5-Amino-4-imidazolecarboxyamide. 1-(5'-Phosphoribosyl)-5-amino-4-imidazolecarboxamide + Diphosphate <=> 5-Amino-4-imidazolecarboxyamide + 5-Phospho-alpha-D-ribose 1-diphosphate (R04378, EC 2.4.2.7). Catalysed by adenine phosphoribosyltransferase: apt.
  Inosine <=> Hypoxanthine. Inosine + H2O <=> Hypoxanthine + D-Ribose (R01770, EC 3.2.2.1). Catalysed by purine nucleosidase: MSEO_49850.
  Hypoxanthine <=> Deoxyinosine. Deoxyinosine + Orthophosphate <=> Hypoxanthine + 2-Deoxy-D-ribose 1-phosphate (R02748, EC 2.4.2.1). Catalysed by purine-nucleoside phosphorylase: punA.
  IMP <=> Hypoxanthine. IMP + Diphosphate <=> Hypoxanthine + 5-Phospho-alpha-D-ribose 1-diphosphate (R01132, EC 2.4.2.8). Catalysed by hypoxanthine phosphoribosyltransferase: hpt.
  IMP <=> GMP. IMP + Ammonia + NADP+ <=> GMP + NADPH + H+ (R01134, EC 1.7.1.7). Catalysed by GMP reductase: MSEO_14230.
  Dimethylallyl diphosphate <=> tRNA containing 6-isopentenyladenosine. Dimethylallyl diphosphate + tRNA adenine <=> Diphosphate + tRNA containing 6-isopentenyladenosine (R01122, EC 2.5.1.75). Catalysed by tRNA dimethylallyltransferase: miaA (MSEO_06080).
  3-Methyl-2-oxobutanoic acid <=> L-Valine. L-Valine + Pyruvate <=> 3-Methyl-2-oxobutanoic acid + L-Alanine (R01215, EC 2.6.1.66). Catalysed by alanine-synthesizing transaminase: aspC.
  3-Methyl-2-oxobutanoic acid <=> [Dihydrolipoyllysine-residue (2-methylpropanoyl)transferase] S-(2-methylpropanoyl)dihydrolipoyllysine. 3-Methyl-2-oxobutanoic acid + Enzyme N6-(lipoyl)lysine <=> [Dihydrolipoyllysine-residue (2-methylpropanoyl)transferase] S-(2-methylpropanoyl)dihydrolipoyllysine + CO2 (R01701, EC 1.2.4.4). Catalysed by 2-oxoisovalerate dehydrogenase E1 component subunit alpha: bkdA; 2-oxoisovalerate dehydrogenase E1 component subunit beta: pdhB.
  2-Oxobutanoate <=> 2-(alpha-Hydroxypropyl)thiamine diphosphate. 2-Oxobutanoate + Thiamin diphosphate <=> 2-(alpha-Hydroxypropyl)thiamine diphosphate + CO2 (R10996, EC 1.2.4.4). Catalysed by 2-oxoisovalerate dehydrogenase E1 component subunit alpha: bkdA; 2-oxoisovalerate dehydrogenase E1 component subunit beta: pdhB.
  2-(alpha-Hydroxypropyl)thiamine diphosphate <=> Enzyme N6-(S-propyldihydrolipoyl)lysine. 2-(alpha-Hydroxypropyl)thiamine diphosphate + Enzyme N6-(lipoyl)lysine <=> Enzyme N6-(S-propyldihydrolipoyl)lysine + Thiamin diphosphate (R10997, EC 1.2.4.4). Catalysed by 2-oxoisovalerate dehydrogenase E1 component subunit alpha: bkdA; 2-oxoisovalerate dehydrogenase E1 component subunit beta: pdhB.
  (S)-3-Methyl-2-oxopentanoic acid <=> [Dihydrolipoyllysine-residue (2-methylpropanoyl)transferase] S-(2-methylbutanoyl)dihydrolipoyllysine. (S)-3-Methyl-2-oxopentanoic acid + Enzyme N6-(lipoyl)lysine <=> [Dihydrolipoyllysine-residue (2-methylpropanoyl)transferase] S-(2-methylbutanoyl)dihydrolipoyllysine + CO2 (R04225, EC 1.2.4.4). Catalysed by 2-oxoisovalerate dehydrogenase E1 component subunit alpha: bkdA; 2-oxoisovalerate dehydrogenase E1 component subunit beta: pdhB.
  (S)-2-Methylbutanoyl-CoA <=> [Dihydrolipoyllysine-residue (2-methylpropanoyl)transferase] S-(2-methylbutanoyl)dihydrolipoyllysine. (S)-2-Methylbutanoyl-CoA + Enzyme N6-(dihydrolipoyl)lysine <=> CoA + [Dihydrolipoyllysine-residue (2-methylpropanoyl)transferase] S-(2-methylbutanoyl)dihydrolipoyllysine (R03174, EC 2.3.1.168). Catalysed by 2-oxoisovalerate dehydrogenase E2 component (dihydrolipoyl transacylase): bkdC.
  D-Fructose <=> D-Fructose 6-phosphate. ATP + D-Fructose <=> ADP + D-Fructose 6-phosphate (R00760, EC 2.7.1.4). Catalysed by fructokinase: MSEO_29080.
  D-Fructose 1-phosphate <=> Glycerone phosphate. D-Fructose 1-phosphate <=> Glycerone phosphate + D-Glyceraldehyde (R02568, EC 4.1.2.13). Catalysed by fructose-bisphosphate aldolase, class I: MSEO_40510; fructose-bisphosphate aldolase, class II: fba.
  alpha-D-Glucose <=> beta-D-Glucose (R01602, EC 5.1.3.3). Catalysed by aldose 1-epimerase: MSEO_12150, MSEO_44760.
  beta-D-Glucose <=> beta-D-Glucose 6-phosphate. ATP + beta-D-Glucose <=> ADP + beta-D-Glucose 6-phosphate (R01600, EC 2.7.1.2). Catalysed by glucokinase: MSEO_47960.
  beta-D-Glucose <=> beta-D-Glucose 6-phosphate. Polyphosphate + beta-D-Glucose <=> Polyphosphate + beta-D-Glucose 6-phosphate (R02187, EC 2.7.1.63). Catalysed by polyphosphate glucokinase: ppgK.
  CTP <=> CMP. CTP + H2O <=> CMP + Diphosphate (R00515, EC 3.6.1.9, 3.6.1.-). Catalysed by nucleoside triphosphate diphosphatase: MSEO_27800; nucleoside triphosphate pyrophosphatase: MSEO_50880.
  Cytidine <=> Uridine. Cytidine + H2O <=> Uridine + Ammonia (R01878, EC 3.5.4.5). Catalysed by cytidine deaminase: cdd (MSEO_50370).
  CDP <=> CMP. ATP + CMP <=> ADP + CDP (R00512, EC 2.7.4.25). Catalysed by CMP/dCMP kinase: cmk (MSEO_11910).
  dCTP <=> dUTP. dCTP + H2O <=> dUTP + Ammonia (R02325, EC 3.5.4.13). Catalysed by dCTP deaminase: dcd (MSEO_44510).
  dUDP <=> dUMP. ATP + dUMP <=> ADP + dUDP (R02098, EC 2.7.4.9). Catalysed by dTMP kinase: tmk.
  D-Proline <=> 1-Pyrroline-2-carboxylate. D-Proline + Oxygen <=> 1-Pyrroline-2-carboxylate + Hydrogen peroxide (R02894, EC 1.4.3.3). Catalysed by D-amino-acid oxidase: aao.
  L-Serine <=> L-Cysteine. L-Serine + Hydrogen sulfide <=> L-Cysteine + H2O (R00891, EC 4.2.1.22). Catalysed by cystathionine beta-synthase: cbs.
  L-Serine <=> 5,10-Methylenetetrahydromethanopterin. L-Serine + 5,6,7,8-Tetrahydromethanopterin <=> 5,10-Methylenetetrahydromethanopterin + Glycine + H2O (R09099, EC 2.1.2.1). Catalysed by glycine hydroxymethyltransferase: glyA1.
  D-Glycerate <=> 2-Hydroxy-3-oxopropanoate. D-Glycerate + NAD+ <=> 2-Hydroxy-3-oxopropanoate + NADH + H+ (R01745, EC 1.1.1.60). Catalysed by 2-hydroxy-3-oxopropionate reductase: MSEO_31770.
  D-Glycerate <=> 2-Hydroxy-3-oxopropanoate. D-Glycerate + NADP+ <=> 2-Hydroxy-3-oxopropanoate + NADPH + H+ (R01747, EC 1.1.1.60). Catalysed by 2-hydroxy-3-oxopropionate reductase: MSEO_31770.
  Chitobiose <=> N-Acetyl-D-glucosamine. Chitobiose + H2O <=> 2 N-Acetyl-D-glucosamine (R00022, EC 3.2.1.52). Catalysed by beta-N-acetylhexosaminidase: MSEO_43370.
  Uroporphyrinogen I <=> Coproporphyrinogen I. Uroporphyrinogen I <=> Coproporphyrinogen I + 4 CO2 (R04972, EC 4.1.1.37). Catalysed by uroporphyrinogen decarboxylase: hemE.
  Protoporphyrin <=> Magnesium protoporphyrin. ATP + Protoporphyrin + Magnesium cation + H2O <=> ADP + Orthophosphate + Magnesium protoporphyrin + 2 H+ (R03877, EC 6.6.1.1). Catalysed by magnesium chelatase subunit D: MSEO_05260; magnesium chelatase subunit I: MSEO_28780.
  Heme <=> Heme O. Heme + H2O + trans,trans-Farnesyl diphosphate <=> Heme O + Diphosphate (R07411, EC 2.5.1.141). Catalysed by heme o synthase: ctaB (MSEO_09020).
  Heme O <=> Heme A. Heme O + H2O + 2 Acceptor <=> Heme A + 2 Reduced acceptor (R07412, EC 1.17.99.9). Catalysed by heme a synthase: MSEO_09050.
  Hydroxyproline <=> L-1-Pyrroline-3-hydroxy-5-carboxylate. Hydroxyproline + NAD+ <=> L-1-Pyrroline-3-hydroxy-5-carboxylate + NADH + H+ (R03291, EC 1.5.1.2). Catalysed by pyrroline-5-carboxylate reductase: proC.
  Hydroxyproline <=> L-1-Pyrroline-3-hydroxy-5-carboxylate. Hydroxyproline + NADP+ <=> L-1-Pyrroline-3-hydroxy-5-carboxylate + NADPH + H+ (R03293, EC 1.5.1.2). Catalysed by pyrroline-5-carboxylate reductase: proC.

The pathway described above: Metabolic pathways - Mycobacterium seoulense
KEGG pathway mseo01100
